Amino sugar and nucleotide sugar metabolism in Pseudonocardia dioxanivorans (strain ATCC 55486 / DSM 44775 / JCM 13855 / CB1190)
Subsystem of Path2Models BMID000000141420, a genome-scale metabolic model of Pseudonocardia dioxanivorans (strain ATCC 55486 / DSM 44775 / JCM 13855 / CB1190). It holds 34 reactions and 59 genes.
The model assigns no subsystems; reactions are grouped by the KEGG pathway of their KEGG reaction, so a group may be only a fragment of its pathway. Arrows are two-way because the pipeline did not curate directions.

1. UDP-glucose 4-epimerase, EC 5.1.3.2
   UDP-D-glucose(2-) <-> UDP-alpha-D-galactose  (intracellular)
   Genes: Psed_1875 or Psed_1889 or Psed_3984 or Psed_5629 or Psed_5940 or MetaCyc_GHMF_1917_MONOMER or MetaCyc_GHMF_4024_MONOMER or MetaCyc_GHMF_5107_MONOMER or MetaCyc_GHMF_5994_MONOMER

2. UDP-glucose:alpha-D-galactose-1-phosphate uridylyltransferase, EC 2.7.7.12
   alpha-D-galactose 1-phosphate(2-) + UDP-D-glucose(2-) <-> alpha-D-glucose 1-phosphate(2-) + UDP-alpha-D-galactose  (intracellular)
   Genes: Psed_3665 or MetaCyc_GHMF_3700_MONOMER

3. alpha-D-Glucose 1-phosphate 1,6-phosphomutase, EC 5.4.2.10, 5.4.2.2, 5.4.2.5, 5.4.2.6, 5.4.2.8
   alpha-D-glucose 6-phosphate(2-) <-> alpha-D-glucose 1-phosphate(2-)  (intracellular)
   Genes: Psed_3647 or MetaCyc_GHMF_5251_MONOMER or MetaCyc_GHMF_5338_MONOMER or MetaCyc_GHMF_3682_MONOMER

4. UTP:alpha-D-glucose-1-phosphate uridylyltransferase, EC 2.7.7.9
   H(+) + diphosphate(3-) + UDP-D-glucose(2-) <-> H(+) + UTP (3-) + alpha-D-glucose 1-phosphate(2-)  (intracellular)
   Genes: Psed_0798 or MetaCyc_GHMF_817_MONOMER

5. CTP:alpha-D-glucose-1-phosphate cytidylyltransferase, EC 2.7.7.33
   H(+) + diphosphate(3-) + CDP-D-glucose(2-) <-> H(+) + CTP(3-) + alpha-D-glucose 1-phosphate(2-)  (intracellular)
   Genes: Psed_1860 or MetaCyc_GHMF_1888_MONOMER

6. ATP:alpha-D-glucose-1-phosphate adenylyltransferase, EC 2.7.7.27
   H(+) + ATP + alpha-D-glucose 1-phosphate(2-) <-> diphosphate(3-) + ADP-D-glucose  (intracellular)
   Genes: Psed_1026 or MetaCyc_GHMF_1047_MONOMER

7. GTP:alpha-D-mannose-1-phosphate guanylyltransferase, EC 2.7.7.13
   H(+) + GTP + alpha-D-mannose 1-phosphate(2-) <-> diphosphate(3-) + GDP-alpha-D-mannose  (intracellular)
   Genes: Psed_5211 or MetaCyc_GHMF_5261_MONOMER

8. GDP-D-mannose:NAD+ 6-oxidoreductase, EC 1.1.1.132
   H2O + 2 NAD(+) + GDP-alpha-D-mannose <-> 3 H(+) + 2 NADH(2-) + GDP-D-mannuronate  (intracellular)
   Genes: Psed_1848 or MetaCyc_GHMF_1876_MONOMER

9. UDP-glucose:NAD+ 6-oxidoreductase, EC 1.1.1.22
   H2O + UDP-D-glucose(2-) + 2 NAD(+) <-> 3 H(+) + 2 NADH(2-) + UDP-alpha-D-glucuronate(3-)  (intracellular)
   Genes: Psed_0143 or MetaCyc_GHMF_146_MONOMER

10. UDP-N-acetylmuramate:NADP+ oxidoreductase, EC 1.1.1.158
   H(+) + NADH(2-) + UDP-N-acetyl-3-O-(1-carboxylatovinyl)-alpha-D-glucosamine <-> UDP-N-acetyl-alpha-D-muramate + NAD(+)  (intracellular)
   Genes: Psed_0596

11. CDP-4-dehydro-3,6-dideoxy-D-glucose:NAD+ 3-oxydoreductase, EC 1.17.1.1
   H(+) + NADH(2-) + CDP-4-dehydro-6-deoxy-D-glucose(2-) <-> CDP-4-dehydro-3,6-dideoxy-D-glucose(2-) + H2O + NAD(+)  (intracellular)
   Genes: Psed_0073 or Psed_0630

12. CDP-4-dehydro-3,6-dideoxy-D-glucose:NADP+ 3-oxydoreductase, EC 1.17.1.1
   H(+) + CDP-4-dehydro-6-deoxy-D-glucose(2-) + NADPH <-> CDP-4-dehydro-3,6-dideoxy-D-glucose(2-) + H2O + NADP(+)  (intracellular)
   Genes: Psed_0073 or Psed_0630

13. UDP-N-acetylmuramate:NADP+ oxidoreductase, EC 1.1.1.158
   H(+) + UDP-N-acetyl-3-O-(1-carboxylatovinyl)-alpha-D-glucosamine + NADPH <-> NADP(+) + UDP-N-acetyl-alpha-D-muramate  (intracellular)
   Genes: Psed_0596 or MetaCyc_GHMF_614_MONOMER

14. GDP:D-mannose-1-phosphate guanylyltransferase, EC 2.7.7.22
   H(+) + GDP-alpha-D-mannose + phosphate <-> H(+) + GDP(2-) + alpha-D-mannose 1-phosphate(2-)  (intracellular)
   Genes: Psed_5211

15. D-mannose 6-phosphate 1,6-phosphomutase, EC 5.4.2.8
   alpha-D-mannose 1-phosphate(2-) <-> D-mannopyranose 6-phosphate(2-)  (intracellular)
   Genes: Psed_5201 or Psed_5288 or MetaCyc_GHMF_5251_MONOMER

16. D-mannose-6-phosphate aldose-ketose-isomerase, EC 5.3.1.8
   beta-D-fructofuranose 6-phosphate(2-) <-> D-mannopyranose 6-phosphate(2-)  (intracellular)
   Genes: Psed_5198 or MetaCyc_GHMF_5248_MONOMER

17. UTP:N-acetyl-alpha-D-glucosamine-1-phosphate uridylyltransferase, EC 2.7.7.23
   H(+) + diphosphate(3-) + UDP-N-acetyl-alpha-D-glucosamine(2-) <-> H(+) + UTP (3-) + N-acetyl-alpha-D-glucosamine 1-phosphate(2-)  (intracellular)
   Genes: Psed_0876 or MetaCyc_GHMF_1913_MONOMER

18. Acetyl-CoA:D-glucosamine-1-phosphate N-acetyltransferase, EC 2.3.1.157
   H(+) + CoA + N-acetyl-alpha-D-glucosamine 1-phosphate(2-) <-> acetyl-CoA(4-) + alpha-D-glucosamine 1-phosphate(1-)  (intracellular)
   Genes: Psed_0876 or MetaCyc_GHMF_896_MONOMER

19. D-Glucosamine 1-phosphate 1,6-phosphomutase, EC 5.4.2.10, 5.4.2.2
   alpha-D-glucosamine 1-phosphate(1-) <-> 2-ammonio-2-deoxy-D-glucopyranose 6-phosphate(1-)  (intracellular)
   Genes: Psed_5375 or MetaCyc_GHMF_5425_MONOMER

20. L-glutamine:D-fructose-6-phosphate isomerase (deaminating), EC 2.6.1.16
   L-glutamine zwitterion + beta-D-fructofuranose 6-phosphate(2-) <-> 2-ammonio-2-deoxy-D-glucopyranose 6-phosphate(1-) + L-glutamate  (intracellular)
   Genes: Psed_5107 or MetaCyc_GHMF_5157_MONOMER

21. D-glucosamine-6-phosphate aminohydrolase (ketol isomerizing), EC 3.5.99.6
   H2O + 2-ammonio-2-deoxy-D-glucopyranose 6-phosphate(1-) <-> NH4(+) + beta-D-fructofuranose 6-phosphate(2-)  (intracellular)
   Genes: Psed_5107

22. alpha-D-Glucose 6-phosphate ketol-isomerase, EC 5.3.1.9
   beta-D-fructofuranose 6-phosphate(2-) <-> alpha-D-glucose 6-phosphate(2-)  (intracellular)
   Genes: Psed_2019 or Psed_3408 or MetaCyc_GHMF_3444_MONOMER or MetaCyc_GHMF_2049_MONOMER

23. ATP:alpha-D-glucose 6-phosphotransferase, EC 2.7.1.1, 2.7.1.2
   H(+) + alpha-D-glucose 6-phosphate(2-) + ADP <-> ATP + alpha-D-glucose  (intracellular)
   Genes: Psed_2772 or Psed_4402 or Psed_3648

24. Polyphosphate:D-glucose 6-phosphotransferase, EC 2.7.1.63
   an oligophosphate + alpha-D-glucose <-> an oligophosphate + alpha-D-glucose 6-phosphate(2-)  (intracellular)
   Genes: Psed_3648 or Psed_2772 or Psed_4402

25. ATP:D-fructose 6-phosphotransferase, EC 2.7.1.1, 2.7.1.4
   H(+) + ADP + beta-D-fructofuranose 6-phosphate(2-) <-> beta-D-fructofuranose + ATP  (intracellular)
   Genes: Psed_5017

26. UTP:alpha-D-galactose-1-phosphate uridylyltransferase, EC 2.7.7.10
   H(+) + diphosphate(3-) + UDP-alpha-D-galactose <-> H(+) + UTP (3-) + alpha-D-galactose 1-phosphate(2-)  (intracellular)
   Genes: Psed_3665

27. ATP:D-galactose 1-phosphotransferase, EC 2.7.1.6
   H(+) + alpha-D-galactose 1-phosphate(2-) + ADP <-> ATP + D-galactopyranose  (intracellular)
   Genes: Psed_3664

28. UDP-N-acetyl-D-glucosamine 2-epimerase, EC 3.2.1.-, 3.2.1.183, 5.1.3.14
   H2O + UDP-N-acetyl-alpha-D-glucosamine(2-) <-> H(+) + UDP + N-acetyl-alpha-D-mannosamine  (intracellular)
   Genes: Psed_6572 or MetaCyc_GHMF_6627_MONOMER

29. UDP-N-acetyl-D-glucosamine 2-epimerase, EC 5.1.3.14
   UDP-N-acetyl-alpha-D-glucosamine(2-) <-> UDP-N-acetyl-alpha-D-mannosamine  (intracellular)
   Genes: Psed_6572 or MetaCyc_GHMF_6627_MONOMER

30. Phosphoenolpyruvate:UDP-N-acetyl-D-glucosamine 1-carboxyvinyl-transferase, EC 2.5.1.7
   UDP-N-acetyl-alpha-D-glucosamine(2-) + phosphoenolpyruvate <-> UDP-N-acetyl-3-O-(1-carboxylatovinyl)-alpha-D-glucosamine + phosphate  (intracellular)
   Genes: Psed_1689 or MetaCyc_GHMF_1715_MONOMER

31. chitobiose N-acetylglucosaminohydrolase, EC 3.2.1.52
   N,N'-diacetylchitobiose + H2O <-> 2 N-acetyl-D-glucosamine  (intracellular)
   Genes: Psed_1572

32. D-Mannitol:NAD+ 2-oxidoreductase, EC 3.2.1.14
   H2O + chitin <-> N-acetyl-D-glucosamine + chitin  (intracellular)
   Genes: Psed_0573

33. [1,4-(N-Acetyl-beta-D-glucosaminyl)]n glycanohydrolase, EC 3.2.1.14
   H2O + chitin <-> N-acetyl-D-glucosaminide + chitin  (intracellular)
   Genes: Psed_0573

34. Chitin amidohydrolase, EC 3.5.1.41
   H2O + chitin <-> acetate + chitosan  (intracellular)
   Genes: MetaCyc_GHMF_4206_MONOMER or MetaCyc_GHMF_4215_MONOMER